One subsystem of AGORA2 Clostridium clostridioforme CM201, a genome-scale metabolic model of Clostridium clostridioforme CM201, version 2.01: 503 reactions and 305 genes (part 2 of 4).

125. beta-glucuronidase reaction product export,S-carboxy ibuprofen
   S-carboxy ibuprofen [cytosol] -> S-carboxy ibuprofen [extracellular space]

126. Calcium transport via proton antiport, irreversible
   calcium(2+) [extracellular space] + H+ [cytosol] -> calcium(2+) [cytosol] + H+ [extracellular space]

127. Cob(1)alamin transport via ABC system, EC 3.6.3.33
   ATP [cytosol] + Cob(I)alamin [extracellular space] + H2O [cytosol] -> ADP [cytosol] + Cob(I)alamin [cytosol] + H+ [cytosol] + phosphate [cytosol]
   Genes: (g.32465.CDS.2855 or g.32465.CDS.5490) and unknown gene and (g.32465.CDS.2524 or g.32465.CDS.5033) and (g.32465.CDS.2127 or g.32465.CDS.2679 or g.32465.CDS.5165)

128. Cob(II)alamin transport via ABC system
   ATP [cytosol] + Cob(II)alamin [extracellular space] + H2O [cytosol] -> ADP [cytosol] + Cob(II)alamin [cytosol] + H+ [cytosol] + phosphate [cytosol]
   Genes: (g.32465.CDS.2127 or g.32465.CDS.2679 or g.32465.CDS.5165) and (g.32465.CDS.2524 or g.32465.CDS.5033) and (g.32465.CDS.5490 or g.32465.CDS.2855)

129. Glucuronate transport in via proton symport Carbamazepine Glucuronide
   Carbamazepine Glucuronide [extracellular space] + H+ [extracellular space] -> Carbamazepine Glucuronide [cytosol] + H+ [cytosol]

130. beta-glucuronidase reaction product export Carbamazepine
   Carbamazepine [cytosol] -> Carbamazepine [extracellular space]

131. cadmium transport out via ABC system, EC 3.6.3.3, 3.6.3.46
   ATP [cytosol] + Cadmium [cytosol] + H2O [cytosol] -> ADP [cytosol] + Cadmium [extracellular space] + H+ [cytosol] + phosphate [cytosol]
   Genes: g.32465.CDS.3068 or g.32465.CDS.1853 or g.32465.CDS.4248

132. Glucuronate transport in via proton symport CD6168 Glucuronide
   CD6168 Glucuronide [extracellular space] + H+ [extracellular space] -> CD6168 Glucuronide [cytosol] + H+ [cytosol]

133. beta-glucuronidase reaction product export CD6168
   CD6168 [cytosol] -> CD6168 [extracellular space]

134. cellobiose transport via PEPPyr PTS
   cellobiose [extracellular space] + Phosphoenolpyruvate [cytosol] -> 6-Phospho-beta-D-glucosyl-(1,4)-D-glucose [cytosol] + Pyruvate [cytosol]
   Genes: (g.32465.CDS.5151 and (g.32465.CDS.5302 or g.32465.CDS.5437)) or g.32465.CDS.5043

135. L-cysteinylglycine transport via ABC system
   ATP [cytosol] + L-cysteinylglycine [extracellular space] + H2O [cytosol] -> ADP [cytosol] + L-cysteinylglycine [cytosol] + H+ [cytosol] + phosphate [cytosol]
   Genes: (g.32465.CDS.4869 or g.32465.CDS.1094 or g.32465.CDS.1411 or g.32465.CDS.62 or g.32465.CDS.630 or g.32465.CDS.5551 or g.32465.CDS.4691) or (g.32465.CDS.371 or g.32465.CDS.5550) or (g.32465.CDS.5022 or g.32465.CDS.4137 or g.32465.CDS.527 or g.32465.CDS.4109 or g.32465.CDS.1512 or g.32465.CDS.1727 or g.32465.CDS.879 or g.32465.CDS.5204) or (g.32465.CDS.642 or g.32465.CDS.4204) or (g.32465.CDS.1516 or g.32465.CDS.759 or g.32465.CDS.2691 or g.32465.CDS.4480 or g.32465.CDS.1639 or g.32465.CDS.5741)

136. Glucuronate transport in via proton symport Chloramphenicol 3-Glucuronide
   Chloramphenicol 3-Glucuronide [extracellular space] + H+ [extracellular space] -> Chloramphenicol 3-Glucuronide [cytosol] + H+ [cytosol]

137. choline transport via proton symport, reversible
   Choline [extracellular space] + H+ [extracellular space] <-> Choline [cytosol] + H+ [cytosol]

138. citrate-Mg transport in via proton symport
   Citrate-Mg [extracellular space] + H+ [extracellular space] -> Citrate-Mg [cytosol] + H+ [cytosol]
   Genes: g.32465.CDS.934

139. Glucuronate transport in via proton symport Carboxycelecoxib Glucuronide
   Carboxycelecoxib Glucuronide [extracellular space] + H+ [extracellular space] -> Carboxycelecoxib Glucuronide [cytosol] + H+ [cytosol]

140. beta-glucuronidase reaction product export Carboxycelecoxib
   Carboxycelecoxib [cytosol] -> Carboxycelecoxib [extracellular space]

141. Glucuronate transport in via proton symport Celecoxib Glucuronide
   Celecoxib Glucuronide [extracellular space] + H+ [extracellular space] -> Celecoxib Glucuronide [cytosol] + H+ [cytosol]

142. beta-glucuronidase reaction product export Celecoxib
   Celecoxib [cytosol] -> Celecoxib [extracellular space]

143. beta-glucuronidase reaction product export Clopidogrel Carboxylic Acid
   Clopidogrel Carboxylic Acid [cytosol] -> Clopidogrel Carboxylic Acid [extracellular space]

144. Glucuronate transport in via proton symport Clopidogrel Acyl-Beta-D-Glucuronide
   Clopidogrel Acyl-Beta-D-Glucuronide [extracellular space] + H+ [extracellular space] -> Clopidogrel Acyl-Beta-D-Glucuronide [cytosol] + H+ [cytosol]

145. CO2 Transporter via Diffusion
   CO2 [extracellular space] <-> CO2 [cytosol]

146. cobalt transport in/out via permease (no H+)
   Co2+ [cytosol] <-> Co2+ [extracellular space]
   Genes: g.32465.CDS.571

147. chromate transport out via proton antiport
   chromate [cytosol] + H+ [extracellular space] <-> chromate [extracellular space] + H+ [cytosol]
   Genes: g.32465.CDS.704

148. beta-glucuronidase reaction product export cerivastatin-M1
   cerivastatin-M1 [cytosol] -> cerivastatin-M1 [extracellular space]

149. beta-glucuronidase reaction product export cerivastatin-M23
   cerivastatin-M23 [cytosol] -> cerivastatin-M23 [extracellular space]

150. cytosine transport in via proton symport
   cytosine [extracellular space] + H+ [extracellular space] -> cytosine [cytosol] + H+ [cytosol]
   Genes: g.32465.CDS.4903

151. Glucuronate transport in via proton symport cerivastatin-M1-glucuronide
   cerivastatin-M1-glucuronide [extracellular space] + H+ [extracellular space] -> cerivastatin-M1-glucuronide [cytosol] + H+ [cytosol]

152. Glucuronate transport in via proton symport cerivastatin-M23-glucuronide
   cerivastatin-M23-glucuronide [extracellular space] + H+ [extracellular space] -> cerivastatin-M23-glucuronide [cytosol] + H+ [cytosol]

153. Cytidine Transport in via Proton Symport, Reversible
   Cytidine [extracellular space] + H+ [extracellular space] <-> Cytidine [cytosol] + H+ [cytosol]
   Genes: g.32465.CDS.420

154. Glucuronate transport in via proton symport Deaminated Amiodarone Glucuronide (M14)
   Deaminated Amiodarone Glucuronide (M14) [extracellular space] + H+ [extracellular space] -> Deaminated Amiodarone Glucuronide (M14) [cytosol] + H+ [cytosol]

155. beta-glucuronidase reaction product export Deaminated Amiodarone (M5)
   Deaminated Amiodarone (M5) [cytosol] -> Deaminated Amiodarone (M5) [extracellular space]

156. deoxyadenosine transport in via proton symport reversible
   2-deoxyadenosine [extracellular space] + H+ [extracellular space] <-> 2-deoxyadenosine [cytosol] + H+ [cytosol]
   Genes: unknown gene and g.32465.CDS.420

157. Glucuronate transport in via proton symport Diclofenac Acyl Glucuronide
   Diclofenac Acyl Glucuronide [extracellular space] + H+ [extracellular space] -> Diclofenac Acyl Glucuronide [cytosol] + H+ [cytosol]

158. beta-glucuronidase reaction product export Diclofenac
   Diclofenac [cytosol] -> Diclofenac [extracellular space]

159. deoxycytidine transport in via proton symport reversible
   Deoxycytidine [extracellular space] + H+ [extracellular space] <-> Deoxycytidine [cytosol] + H+ [cytosol]
   Genes: g.32465.CDS.420

160. Glucuronate transport in via proton symport Di-N-Desethylamiodarone Glucuronide Conjugate (DDEA_Glc)
   Di-N-Desethylamiodarone Glucuronide Conjugate (DDEA_Glc) [extracellular space] + H+ [extracellular space] -> Di-N-Desethylamiodarone Glucuronide Conjugate (DDEA_Glc) [cytosol] + H+ [cytosol]

161. beta-glucuronidase reaction product export Di-N-Desethylamiodarone (DDEA)
   Di-N-Desethylamiodarone (DDEA) [cytosol] -> Di-N-Desethylamiodarone (DDEA) [extracellular space]

162. 2-dehydro-3-deoxy-D-gluconate transport via proton symport, reversible
   2-Dehydro-3-deoxy-D-gluconate [extracellular space] + H+ [extracellular space] <-> 2-Dehydro-3-deoxy-D-gluconate [cytosol] + H+ [cytosol]
   Genes: g.32465.CDS.586 or g.32465.CDS.4534 or g.32465.CDS.126 or g.32465.CDS.2118

163. Glucuronate transport in via proton symport Desmethylastemozole Glucuronide
   Desmethylastemozole Glucuronide [extracellular space] + H+ [extracellular space] -> Desmethylastemozole Glucuronide [cytosol] + H+ [cytosol]

164. beta-glucuronidase reaction product export Desmethylastemizole
   Desmethylastemizole [cytosol] -> Desmethylastemizole [extracellular space]

165. Dextrin uptake via ABC transporter
   ATP [cytosol] + Dextrin [extracellular space] + H2O [cytosol] -> ADP [cytosol] + Dextrin [cytosol] + H+ [cytosol] + phosphate [cytosol]

166. Gemcitabine (2,2-difluorodeoxycytidine) Purine nucleoside ABC transporter
   ATP [cytosol] + Gemcitabine [extracellular space] + H2O [cytosol] -> ADP [cytosol] + Gemcitabine [cytosol] + H+ [cytosol] + phosphate [cytosol]

167. 2,2-Difluorodeoxyuridine export
   2,2-Difluorodeoxyuridine [cytosol] -> 2,2-Difluorodeoxyuridine [extracellular space]

168. deoxyguanosine transport in via proton symport
   Deoxyguanosine [extracellular space] + H+ [extracellular space] -> Deoxyguanosine [cytosol] + H+ [cytosol]
   Genes: g.32465.CDS.420

169. Glucuronate transport in via proton symport Digoxin 16-Glucuronide
   Digoxin 16-Glucuronide [extracellular space] + H+ [extracellular space] -> Digoxin 16-Glucuronide [cytosol] + H+ [cytosol]

170. beta-glucuronidase reaction product export Digoxin
   Digoxin [cytosol] -> Digoxin [extracellular space]

171. deoxyinosine transport in via proton symport
   Deoxyinosine [extracellular space] + H+ [extracellular space] -> Deoxyinosine [cytosol] + H+ [cytosol]
   Genes: g.32465.CDS.420

172. Glucuronate transport in via proton symport Deleobuvir Glucuronide
   Deleobuvir Glucuronide [extracellular space] + H+ [extracellular space] -> Deleobuvir Glucuronide [cytosol] + H+ [cytosol]

173. beta-glucuronidase reaction product export Deleobuvir
   Deleobuvir [cytosol] -> Deleobuvir [extracellular space]

174. beta-glucuronidase reaction product export 5-O-Desmethyl Donepezil
   5-O-Desmethyl Donepezil [cytosol] -> 5-O-Desmethyl Donepezil [extracellular space]

175. beta-glucuronidase reaction product export 6-O-Desmethyldonepezil
   6-O-Desmethyldonepezil [cytosol] -> 6-O-Desmethyldonepezil [extracellular space]

176. Glucuronate transport in via proton symport Donepezil Metabolite M11
   Donepezil Metabolite M11 [extracellular space] + H+ [extracellular space] -> Donepezil Metabolite M11 [cytosol] + H+ [cytosol]

177. Glucuronate transport in via proton symport Donepezil Metabolite M12
   Donepezil Metabolite M12 [extracellular space] + H+ [extracellular space] -> Donepezil Metabolite M12 [cytosol] + H+ [cytosol]

178. Glucuronate transport in via proton symport Donepezil Metabolite M13
   Donepezil Metabolite M13 [extracellular space] + H+ [extracellular space] -> Donepezil Metabolite M13 [cytosol] + H+ [cytosol]

179. Glucuronate transport in via proton symport Donepezil Metabolite M14
   Donepezil Metabolite M14 [extracellular space] + H+ [extracellular space] -> Donepezil Metabolite M14 [cytosol] + H+ [cytosol]

180. beta-glucuronidase reaction product export Donepezil Metabolite M9
   Donepezil Metabolite M9 [cytosol] -> Donepezil Metabolite M9 [extracellular space]

181. Glucuronate transport in via proton symport Etravarine Dihydroxylated Glucuronide
   Etravarine Dihydroxylated Glucuronide [extracellular space] + H+ [extracellular space] -> Etravarine Dihydroxylated Glucuronide [cytosol] + H+ [cytosol]

182. beta-glucuronidase reaction product export Etravarine Dihydroxylated (M4  M5  M6)
   Etravarine Dihydroxylated (M4, M5, M6) [cytosol] -> Etravarine Dihydroxylated (M4, M5, M6) [extracellular space]

183. Glucuronate transport in via proton symport Dihydroxyvoriconazole Glucuronide
   Dihydroxyvoriconazole Glucuronide [extracellular space] + H+ [extracellular space] -> Dihydroxyvoriconazole Glucuronide [cytosol] + H+ [cytosol]

184. beta-glucuronidase reaction product export Dihydroxyvoriconazole
   Dihydroxyvoriconazole [cytosol] -> Dihydroxyvoriconazole [extracellular space]

185. Deoxyribose transport via ABC system
   ATP [cytosol] + 2-deoxy-D-ribose [extracellular space] + H2O [cytosol] -> ADP [cytosol] + 2-deoxy-D-ribose [cytosol] + H+ [cytosol] + phosphate [cytosol]
   Genes: (g.32465.CDS.1220 or g.32465.CDS.4486) and (g.32465.CDS.4296 or g.32465.CDS.559 or g.32465.CDS.2232 or g.32465.CDS.4700 or g.32465.CDS.2951 or g.32465.CDS.5379 or g.32465.CDS.647 or g.32465.CDS.3974 or g.32465.CDS.1052 or g.32465.CDS.1865 or g.32465.CDS.3066 or g.32465.CDS.94 or g.32465.CDS.833 or g.32465.CDS.1945 or g.32465.CDS.1395 or g.32465.CDS.132 or g.32465.CDS.4621) and (g.32465.CDS.152 or g.32465.CDS.894 or g.32465.CDS.4045 or g.32465.CDS.1522 or g.32465.CDS.1600 or g.32465.CDS.370 or g.32465.CDS.1885 or g.32465.CDS.4074 or g.32465.CDS.509) and (g.32465.CDS.1047 or g.32465.CDS.1108 or g.32465.CDS.4373 or g.32465.CDS.5004 or g.32465.CDS.4209 or g.32465.CDS.4856 or g.32465.CDS.397 or g.32465.CDS.4492 or g.32465.CDS.5833 or g.32465.CDS.1463 or g.32465.CDS.294 or g.32465.CDS.191 or g.32465.CDS.2844 or g.32465.CDS.485 or g.32465.CDS.5530 or g.32465.CDS.1175)

186. deoxyuridine transport in via proton symport
   Deoxyuridine [extracellular space] + H+ [extracellular space] -> Deoxyuridine [cytosol] + H+ [cytosol]
   Genes: g.32465.CDS.420

187. Glucuronate transport in via proton symport Dextrorphan O-Glucuronide
   Dextrorphan O-Glucuronide [extracellular space] + H+ [extracellular space] -> Dextrorphan O-Glucuronide [cytosol] + H+ [cytosol]

188. beta-glucuronidase reaction product export Dextrorphan
   Dextrorphan [cytosol] -> Dextrorphan [extracellular space]

189. D-Lactate Transport via Proton Symport
   H+ [extracellular space] + D-lactate [extracellular space] <-> H+ [cytosol] + D-lactate [cytosol]

190. Glucuronate transport in via proton symport Efavirenz Glucuronide
   Efavirenz Glucuronide [extracellular space] + H+ [extracellular space] -> Efavirenz Glucuronide [cytosol] + H+ [cytosol]

191. beta-glucuronidase reaction product export Efavirenz
   Efavirenz [cytosol] -> Efavirenz [extracellular space]

192. Glucuronate transport in via proton symport Eltrombopag Glucuronide (M2)
   Eltrombopag Glucuronide (M2) [extracellular space] + H+ [extracellular space] -> Eltrombopag Glucuronide (M2) [cytosol] + H+ [cytosol]

193. Glucuronate transport in via proton symport Eltrombopag M3 (Glucuronide Conjugate)
   Eltrombopag M3 (Glucuronide Conjugate) [extracellular space] + H+ [extracellular space] -> Eltrombopag M3 (Glucuronide Conjugate) [cytosol] + H+ [cytosol]

194. Glucuronate transport in via proton symport Eltrombopag M4 (Glucuronide Conjugate)
   Eltrombopag M4 (Glucuronide Conjugate) [extracellular space] + H+ [extracellular space] -> Eltrombopag M4 (Glucuronide Conjugate) [cytosol] + H+ [cytosol]

195. beta-glucuronidase reaction product export Eltrombopag
   Eltrombopag [cytosol] -> Eltrombopag [extracellular space]

196. beta-glucuronidase reaction product export estradiol
   Estradiol c [cytosol] -> Estradiol c [extracellular space]

197. beta-glucuronidase reaction product export estriol
   Estriol c [cytosol] -> Estriol c [extracellular space]

198. beta-glucuronidase reaction product export estrone
   Estrone cytosol [cytosol] -> Estrone cytosol [extracellular space]

199. ethanesulfonate transport via ABC system
   ATP [cytosol] + ethanesulfonate [extracellular space] + H2O [cytosol] -> ADP [cytosol] + ethanesulfonate [cytosol] + H+ [cytosol] + phosphate [cytosol]
   Genes: unknown gene and g.32465.CDS.3800 and g.32465.CDS.3670

200. ethanol reversible transport via proton symport
   Ethanol [extracellular space] + H+ [extracellular space] <-> Ethanol [cytosol] + H+ [cytosol]

201. Glucuronate transport in via proton symport Ezetimibe Glucuronide
   Ezetimibe Glucuronide [extracellular space] + H+ [extracellular space] -> Ezetimibe Glucuronide [cytosol] + H+ [cytosol]

202. beta-glucuronidase reaction product export Ezetimibe
   Ezetimibe [cytosol] -> Ezetimibe [extracellular space]

203. iron (II) transport via ABC system
   ATP [cytosol] + Fe2+ [extracellular space] + H2O [cytosol] -> ADP [cytosol] + Fe2+ [cytosol] + H+ [cytosol] + phosphate [cytosol]
   Genes: g.32465.CDS.4288 or g.32465.CDS.2093 or g.32465.CDS.747 or g.32465.CDS.4111

204. iron (III) transport via ABC system, EC 3.6.3.30
   ATP [cytosol] + Fe3+ [extracellular space] + H2O [cytosol] -> ADP [cytosol] + Fe3+ [cytosol] + H+ [cytosol] + phosphate [cytosol]

205. iron (III) dicitrate transport via ABC system
   ATP [cytosol] + 2 Citrate [extracellular space] + Fe3+ [extracellular space] + H2O [cytosol] -> ADP [cytosol] + 2 Citrate [cytosol] + Fe3+ [cytosol] + H+ [cytosol] + phosphate [cytosol]
   Genes: g.32465.CDS.5300 or g.32465.CDS.1229

206. formate transport via diffusion
   Formate [extracellular space] <-> Formate [cytosol]

207. D-fructose transport via PEP:Pyr PTS
   D-Fructose [extracellular space] + Phosphoenolpyruvate [cytosol] -> D-Fructose 1-phosphate [cytosol] + Pyruvate [cytosol]
   Genes: (g.32465.CDS.514 or g.32465.CDS.587) and unknown gene and g.32465.CDS.3200 and (g.32465.CDS.925 or g.32465.CDS.587 or g.32465.CDS.514 or g.32465.CDS.96) and (g.32465.CDS.733 or g.32465.CDS.587 or g.32465.CDS.514)

208. fumarate reversible transport via symport
   Fumarate [extracellular space] + H+ [extracellular space] <-> Fumarate [cytosol] + H+ [cytosol]
   Genes: g.32465.CDS.981 or g.32465.CDS.5385 or g.32465.CDS.153 or g.32465.CDS.2833 or g.32465.CDS.632 or g.32465.CDS.2460 or g.32465.CDS.1083 or g.32465.CDS.1793 or g.32465.CDS.3270 or g.32465.CDS.1643 or g.32465.CDS.2878 or g.32465.CDS.4997 or g.32465.CDS.4415 or g.32465.CDS.603 or g.32465.CDS.49 or g.32465.CDS.3271 or g.32465.CDS.1673 or g.32465.CDS.3731 or g.32465.CDS.3228 or g.32465.CDS.3111 or g.32465.CDS.1677 or g.32465.CDS.4269

209. Glucuronate transport in via proton symport fluvstatin-glucuronide
   fluvstatin-glucuronide [extracellular space] + H+ [extracellular space] -> fluvstatin-glucuronide [cytosol] + H+ [cytosol]

210. Glucuronate transport in via proton symport des-isopropyl-dihydro-fluvastatin-tetranor-glucuronide
   des-isopropyl-dihydro-fluvastatin-tetranor-glucuronide [extracellular space] + H+ [extracellular space] -> des-isopropyl-dihydro-fluvastatin-tetranor-glucuronide [cytosol] + H+ [cytosol]

211. beta-glucuronidase reaction product export des-isopropyl-dihydro-fluvastatin-tetranor
   des-isopropyl-dihydro-fluvastatin-tetranor [cytosol] -> des-isopropyl-dihydro-fluvastatin-tetranor [extracellular space]

212. beta-glucuronidase reaction product export fluvastatin
   fluvastatin [cytosol] -> fluvastatin [extracellular space]

213. Galactitol transport via PEP:Pyr PTS
   galactitol [extracellular space] + Phosphoenolpyruvate [cytosol] -> Galactitol 1-phosphate [cytosol] + Pyruvate [cytosol]
   Genes: unknown gene and g.32465.CDS.4347 and g.32465.CDS.4172 and unknown gene and g.32465.CDS.3200

214. D-galactose transport via ABC system, EC 3.6.3.17
   ATP [cytosol] + D-Galactose [extracellular space] + H2O [cytosol] -> ADP [cytosol] + D-Galactose [cytosol] + H+ [cytosol] + phosphate [cytosol]
   Genes: (g.32465.CDS.5088 or g.32465.CDS.1787 or g.32465.CDS.3861) and (g.32465.CDS.4956 or g.32465.CDS.1081 or g.32465.CDS.3757) and (g.32465.CDS.3498 or g.32465.CDS.1621 or g.32465.CDS.5750)

215. Galactose Transport (Uniport)
   D-Galactose [extracellular space] <-> D-Galactose [cytosol]

216. D-glucosamine transport via PEP:Pyr PTS
   D-Glucosamine [extracellular space] + Phosphoenolpyruvate [cytosol] -> D-Glucosamine 6-phosphate [cytosol] + Pyruvate [cytosol]
   Genes: g.32465.CDS.3200 and unknown gene

217. Glucuronate transport in via proton symport glucuronide-conjugate of 3-methoxy-acetaminophen
   glucuronide-conjugate of 3-methoxy-acetaminophen [extracellular space] + H+ [extracellular space] -> glucuronide-conjugate of 3-methoxy-acetaminophen [cytosol] + H+ [cytosol]

218. glucuronate transport in via proton symport
   D-glucuronate [extracellular space] + H+ [extracellular space] <-> D-glucuronate [cytosol] + H+ [cytosol]

219. D-glucose transport via ABC system, EC 3.6.3.17
   ATP [cytosol] + D-glucose [extracellular space] + H2O [cytosol] -> ADP [cytosol] + D-glucose [cytosol] + H+ [cytosol] + phosphate [cytosol]
   Genes: ((g.32465.CDS.4456 or g.32465.CDS.309 or g.32465.CDS.142 or g.32465.CDS.1319) and (g.32465.CDS.428 or g.32465.CDS.2314) and (g.32465.CDS.953 or g.32465.CDS.4672)) or g.32465.CDS.2365

220. D-glucose transport via PEP:Pyr PTS
   D-glucose [extracellular space] + Phosphoenolpyruvate [cytosol] -> D-Glucose 6-phosphate [cytosol] + Pyruvate [cytosol]
   Genes: (unknown gene and g.32465.CDS.3200 and unknown genes or ((g.32465.CDS.403 or g.32465.CDS.641 or g.32465.CDS.27) and (g.32465.CDS.403 or g.32465.CDS.641 or g.32465.CDS.27))

221. Glucuronate transport in via proton symport Galantamine Glucuronide
   Galantamine Glucuronide [extracellular space] + H+ [extracellular space] -> Galantamine Glucuronide [cytosol] + H+ [cytosol]

222. beta-glucuronidase reaction product export Galantamine
   Galantamine [cytosol] -> Galantamine [extracellular space]

223. L-glutamate transport via ABC system, EC 3.6.3.21
   ATP [cytosol] + L-glutamate [extracellular space] + H2O [cytosol] -> ADP [cytosol] + L-glutamate [cytosol] + H+ [cytosol] + phosphate [cytosol]
   Genes: g.32465.CDS.4097

224. L-glutamate transport via proton symport, reversible
   L-glutamate [extracellular space] + H+ [extracellular space] <-> L-glutamate [cytosol] + H+ [cytosol]
   Genes: g.32465.CDS.5827 or g.32465.CDS.2109 or g.32465.CDS.273

225. Na+/glutamate symport (reversible)
   L-glutamate [extracellular space] + Sodium [extracellular space] <-> L-glutamate [cytosol] + Sodium [cytosol]
   Genes: g.32465.CDS.2109 or g.32465.CDS.5827 or g.32465.CDS.4588 or g.32465.CDS.1445 or g.32465.CDS.3298 or g.32465.CDS.273

226. Glycyl-L-asparagine transport via ABC system
   ATP [cytosol] + Glycyl-L-asparagine [extracellular space] + H2O [cytosol] -> ADP [cytosol] + Glycyl-L-asparagine [cytosol] + H+ [cytosol] + phosphate [cytosol]
   Genes: (g.32465.CDS.5551 or g.32465.CDS.630 or g.32465.CDS.62 or g.32465.CDS.4869 or g.32465.CDS.1094 or g.32465.CDS.1411 or g.32465.CDS.4691) or (g.32465.CDS.5550 or g.32465.CDS.371) or (g.32465.CDS.1512 or g.32465.CDS.5204 or g.32465.CDS.879 or g.32465.CDS.1727 or g.32465.CDS.4137 or g.32465.CDS.5022 or g.32465.CDS.4109 or g.32465.CDS.527) or (g.32465.CDS.642 or g.32465.CDS.4204) or (g.32465.CDS.4480 or g.32465.CDS.2691 or g.32465.CDS.1516 or g.32465.CDS.759 or g.32465.CDS.5741 or g.32465.CDS.1639)

227. Glycyl-L-aspartate transport via ABC system
   ATP [cytosol] + Glycyl-L-aspartate [extracellular space] + H2O [cytosol] -> ADP [cytosol] + Glycyl-L-aspartate [cytosol] + H+ [cytosol] + phosphate [cytosol]
   Genes: (g.32465.CDS.4691 or g.32465.CDS.4869 or g.32465.CDS.1094 or g.32465.CDS.1411 or g.32465.CDS.62 or g.32465.CDS.630 or g.32465.CDS.5551) or (g.32465.CDS.5550 or g.32465.CDS.371) or (g.32465.CDS.527 or g.32465.CDS.4109 or g.32465.CDS.4137 or g.32465.CDS.5022 or g.32465.CDS.1727 or g.32465.CDS.879 or g.32465.CDS.5204 or g.32465.CDS.1512) or (g.32465.CDS.4204 or g.32465.CDS.642) or (g.32465.CDS.2691 or g.32465.CDS.4480 or g.32465.CDS.1516 or g.32465.CDS.759 or g.32465.CDS.1639 or g.32465.CDS.5741)

228. Glycine betaine transport via proton symport, reversible
   glycine betaine [extracellular space] + H+ [extracellular space] <-> glycine betaine [cytosol] + H+ [cytosol]
   Genes: g.32465.CDS.2360 or g.32465.CDS.155

229. sn-Glycerol 3-phosphate transport via ABC system, EC 3.6.3.20
   ATP [cytosol] + Glycerol 3-phosphate [extracellular space] + H2O [cytosol] -> ADP [cytosol] + Glycerol 3-phosphate [cytosol] + H+ [cytosol] + phosphate [cytosol]
   Genes: (g.32465.CDS.1685 or g.32465.CDS.5218 or g.32465.CDS.1749 or g.32465.CDS.42 or g.32465.CDS.826) or g.32465.CDS.1672 or (g.32465.CDS.1631 or g.32465.CDS.980 or g.32465.CDS.726)

230. Gly-Cys ABC transporter
   ATP [cytosol] + Gly-Cys [extracellular space] + H2O [cytosol] -> ADP [cytosol] + Gly-Cys [cytosol] + H+ [cytosol] + phosphate [cytosol]
   Genes: (g.32465.CDS.1094 or g.32465.CDS.4869 or g.32465.CDS.1411 or g.32465.CDS.62 or g.32465.CDS.630 or g.32465.CDS.5551 or g.32465.CDS.4691) or (g.32465.CDS.5550 or g.32465.CDS.371) or (g.32465.CDS.4109 or g.32465.CDS.527 or g.32465.CDS.4137 or g.32465.CDS.5022 or g.32465.CDS.5204 or g.32465.CDS.879 or g.32465.CDS.1727 or g.32465.CDS.1512) or (g.32465.CDS.4204 or g.32465.CDS.642) or (g.32465.CDS.1639 or g.32465.CDS.5741 or g.32465.CDS.4480 or g.32465.CDS.2691 or g.32465.CDS.759 or g.32465.CDS.1516)

231. Glycerol Transport via Channel
   Glycerol [cytosol] <-> Glycerol [extracellular space]
   Genes: g.32465.CDS.5290

232. Glycyl-L-glutamine transport via ABC system
   ATP [cytosol] + Glycyl-L-glutamine [extracellular space] + H2O [cytosol] -> ADP [cytosol] + Glycyl-L-glutamine [cytosol] + H+ [cytosol] + phosphate [cytosol]
   Genes: (g.32465.CDS.4869 or g.32465.CDS.1411 or g.32465.CDS.1094 or g.32465.CDS.62 or g.32465.CDS.630 or g.32465.CDS.5551 or g.32465.CDS.4691) or (g.32465.CDS.5550 or g.32465.CDS.371) or (g.32465.CDS.5204 or g.32465.CDS.879 or g.32465.CDS.1727 or g.32465.CDS.1512 or g.32465.CDS.4109 or g.32465.CDS.527 or g.32465.CDS.4137 or g.32465.CDS.5022) or (g.32465.CDS.4204 or g.32465.CDS.642) or (g.32465.CDS.5741 or g.32465.CDS.1639 or g.32465.CDS.759 or g.32465.CDS.1516 or g.32465.CDS.2691 or g.32465.CDS.4480)

233. Glycyl-L-glutamate transport via ABC system
   ATP [cytosol] + Glycyl-L-glutamate [extracellular space] + H2O [cytosol] -> ADP [cytosol] + Glycyl-L-glutamate [cytosol] + H+ [cytosol] + phosphate [cytosol]
   Genes: (g.32465.CDS.62 or g.32465.CDS.1094 or g.32465.CDS.4869 or g.32465.CDS.1411 or g.32465.CDS.5551 or g.32465.CDS.630 or g.32465.CDS.4691) or (g.32465.CDS.5550 or g.32465.CDS.371) or (g.32465.CDS.5204 or g.32465.CDS.879 or g.32465.CDS.1727 or g.32465.CDS.1512 or g.32465.CDS.4109 or g.32465.CDS.527 or g.32465.CDS.4137 or g.32465.CDS.5022) or (g.32465.CDS.642 or g.32465.CDS.4204) or (g.32465.CDS.1639 or g.32465.CDS.5741 or g.32465.CDS.2691 or g.32465.CDS.4480 or g.32465.CDS.1516 or g.32465.CDS.759)

234. Transport of Glycylleucine by the Apical Pept1 Amino Acid Transporters
   Glycylleucine [extracellular space] + H+ [extracellular space] -> Glycylleucine [cytosol] + H+ [cytosol]
   Genes: (g.32465.CDS.4691 or g.32465.CDS.62 or g.32465.CDS.4869 or g.32465.CDS.1094 or g.32465.CDS.1411 or g.32465.CDS.5551 or g.32465.CDS.630) or (g.32465.CDS.5550 or g.32465.CDS.371) or (g.32465.CDS.527 or g.32465.CDS.4109 or g.32465.CDS.4137 or g.32465.CDS.5022 or g.32465.CDS.879 or g.32465.CDS.1727 or g.32465.CDS.5204 or g.32465.CDS.1512) or (g.32465.CDS.4204 or g.32465.CDS.642) or (g.32465.CDS.5741 or g.32465.CDS.1639 or g.32465.CDS.1516 or g.32465.CDS.759 or g.32465.CDS.2691 or g.32465.CDS.4480)

235. Glycyl-L-methionine transport via ABC system
   ATP [cytosol] + Glycyl-L-methionine [extracellular space] + H2O [cytosol] -> ADP [cytosol] + Glycyl-L-methionine [cytosol] + H+ [cytosol] + phosphate [cytosol]
   Genes: (g.32465.CDS.4691 or g.32465.CDS.630 or g.32465.CDS.5551 or g.32465.CDS.1094 or g.32465.CDS.4869 or g.32465.CDS.1411 or g.32465.CDS.62) or (g.32465.CDS.5550 or g.32465.CDS.371) or (g.32465.CDS.1512 or g.32465.CDS.879 or g.32465.CDS.1727 or g.32465.CDS.5204 or g.32465.CDS.4137 or g.32465.CDS.5022 or g.32465.CDS.527 or g.32465.CDS.4109) or (g.32465.CDS.642 or g.32465.CDS.4204) or (g.32465.CDS.5741 or g.32465.CDS.1639 or g.32465.CDS.2691 or g.32465.CDS.4480 or g.32465.CDS.759 or g.32465.CDS.1516)

236. Glycyl-L-phenylalanine transport via ABC system
   ATP [cytosol] + Glycylphenylalanine [extracellular space] + H2O [cytosol] -> ADP [cytosol] + Glycylphenylalanine [cytosol] + H+ [cytosol] + phosphate [cytosol]
   Genes: (g.32465.CDS.5551 or g.32465.CDS.630 or g.32465.CDS.62 or g.32465.CDS.1411 or g.32465.CDS.4869 or g.32465.CDS.1094 or g.32465.CDS.4691) or (g.32465.CDS.371 or g.32465.CDS.5550) or (g.32465.CDS.1512 or g.32465.CDS.5204 or g.32465.CDS.1727 or g.32465.CDS.879 or g.32465.CDS.4137 or g.32465.CDS.5022 or g.32465.CDS.4109 or g.32465.CDS.527) or (g.32465.CDS.642 or g.32465.CDS.4204) or (g.32465.CDS.2691 or g.32465.CDS.4480 or g.32465.CDS.1516 or g.32465.CDS.759 or g.32465.CDS.5741 or g.32465.CDS.1639)

237. Glycyl-L-proline transport via ABC system
   ATP [cytosol] + Glycylproline [extracellular space] + H2O [cytosol] -> ADP [cytosol] + Glycylproline [cytosol] + H+ [cytosol] + phosphate [cytosol]
   Genes: (g.32465.CDS.5551 or g.32465.CDS.630 or g.32465.CDS.62 or g.32465.CDS.4869 or g.32465.CDS.1411 or g.32465.CDS.1094 or g.32465.CDS.4691) or (g.32465.CDS.5550 or g.32465.CDS.371) or (g.32465.CDS.4109 or g.32465.CDS.527 or g.32465.CDS.4137 or g.32465.CDS.5022 or g.32465.CDS.5204 or g.32465.CDS.879 or g.32465.CDS.1727 or g.32465.CDS.1512) or (g.32465.CDS.4204 or g.32465.CDS.642) or (g.32465.CDS.1639 or g.32465.CDS.5741 or g.32465.CDS.1516 or g.32465.CDS.759 or g.32465.CDS.4480 or g.32465.CDS.2691)

Subsystem: Transport, extracellular